Riboflavin metabolism in an organism or community that the file does not name
Subsystem of 2014_09_17_deadends (marichards/methanococcus), a genome-scale metabolic model of an organism or community that the file does not name. It holds 9 reactions and 4 genes.
The model file names no subsystems; reactions are grouped by the subsystem or pathway that their identifiers have in BiGG, VMH, KEGG or MetaCyc, so a group may be only a fragment of its pathway.

1. 5-amino-6-(5-phosphoribitylamino)uracil:NADP+ 1'-oxidoreductase, EC 1.1.1.193
   NADP + 5-Amino-6-5-phosphoribitylaminouracil <-> H + NADPH + 5-Amino-6-5-phosphoribosylaminouracil  (cytosol)
   Genes: mmp1348

2. 3,4-Dihydroxy-2-butanone 4-phosphate synthase, EC 4.1.99.12
   D-Ribulose5-phosphate -> H + Formate + 3-4-dihydroxy-2-butanone4-phosphate  (cytosol)
   Genes: unknown gene and mmp0183

3. 6,7-Dimethyl-8-(1-D-ribityl)lumazine:6,7-dimethyl-8-(1-D-ribityl), EC 2.5.1.78
   4-1-D-Ribitylamino-5-aminouracil + 3-4-dihydroxy-2-butanone4-phosphate <-> H + 2 H2O + Phosphate + 6-7-Dimethyl-8-1-D-ribityllumazine  (cytosol)
   Genes: mmp0050

4. 6,7-Dimethyl-8-(1-D-ribityl)lumazine:6,7-dimethyl-8-(1-D-ribityl), EC 2.5.1.9
   2 6-7-Dimethyl-8-1-D-ribityllumazine -> 4-1-D-Ribitylamino-5-aminouracil + Riboflavin  (cytosol)
   Genes: mmp0180

5. ATP:riboflavin 5'-phosphotransferase, EC 2.7.1.26
   Riboflavin + ATP -> ADP + FMN  (cytosol)
   Genes: unknown gene

6. ATP:FMN adenylyltransferase, EC 2.7.7.2
   ATP + FMN -> PPi + FAD  (cytosol)
   Genes: unknown gene

7. GTP 7,8-8,9-dihydrolase (pyrophosphate-forming), EC 3.5.4.25
   3 H2O + GTP -> H + Formate + PPi + 2_5-Diamino-6-5'-phosphoribosylamino-4-pyrimidineone  (cytosol)
   Genes: mmp0183

8. 2,5-Diamino-6-hydroxy-4-(5-phosphoribosylamino)-pyrimidine, EC 3.5.4.26
   H + H2O + 2_5-Diamino-6-5'-phosphoribosylamino-4-pyrimidineone -> NH3 + 5-Amino-6-5-phosphoribosylaminouracil  (cytosol)
   Genes: unknown gene and mmp1348

9. pyrimidine phosphatase, EC 3.1.3.-, 3.1.3.104
   H2O + 5-Amino-6-5-phosphoribitylaminouracil -> H + Phosphate + 4-1-D-Ribitylamino-5-aminouracil  (cytosol)
   Genes: unknown gene

Genes: mmp0180, mmp1348, mmp0050, mmp0183